# Cardiolipin Biosynthesis CL(i-15:0/18:2(9Z,11Z)/i-19:0/a-21:0) (PW330047)

Organism: Mus musculus
Category: Metabolic
Propagated by homology from PW244193

## Summary
Cardiolipin (CL) is an important component of the inner mitochondrial membrane where it constitutes about 20% of the total lipid composition. It is essential for the optimal function of numerous enzymes that are involved in mitochondrial energy metabolism (Wikipedia). Cardiolipin biosynthesis occurs mainly in the mitochondria, but there also exists an alternative synthesis route for CDP-diacylglycerol that takes place in the endoplasmic reticulum. This second route may supplement this pathway. All membrane-localized enzymes are coloured dark green in the image. First, dihydroxyacetone phosphate (or glycerone phosphate) from glycolysis is used by the cytosolic enzyme glycerol-3-phosphate dehydrogenase [NAD(+)] to synthesize sn-glycerol 3-phosphate. Second, the mitochondrial outer membrane enzyme glycerol-3-phosphate acyltransferase esterifies an acyl-group to the sn-1 position of sn-glycerol 3-phosphate to form 1-acyl-sn-glycerol 3-phosphate (lysophosphatidic acid or LPA). Third, the enzyme 1-acyl-sn-glycerol-3-phosphate acyltransferase converts LPA into phosphatidic acid (PA or 1,2-diacyl-sn-glycerol 3-phosphate) by esterifying an acyl-group to the sn-2 position of the glycerol backbone. PA is then transferred to the inner mitochondrial membrane to continue cardiolipin synthesis. Fourth, magnesium-dependent phosphatidate cytidylyltransferase catalyzes the conversion of PA into CDP-diacylglycerol. Fifth, CDP-diacylglycerol--glycerol-3-phosphate 3-phosphatidyltransferase synthesizes phosphatidylglycerophosphate (PGP). Sixth, phosphatidylglycerophosphatase and protein-tyrosine phosphatase dephosphorylates PGP to form phosphatidylglycerol (PG). Last, cardiolipin synthase catalyzes the synthesis of cardiolipin by transferring a phosphatidyl group from a second CDP-diacylglycerol to PG. It requires a divalent metal cation cofactor.

## Proteins
Glycerol-3-phosphate dehydrogenase [NAD(+)], cytoplasmic (Gpd1, P13707); Glycerol-3-phosphate dehydrogenase [NAD(+)], cytoplasmic (Gpd1, Q5DTS5); 1-Acyl-sn-glycerol-3-phosphate acyltransferase epsilon (Agpat5, Q9D1E8); 1-acyl-sn-glycerol-3-phosphate acyltransferase epsilon (Agpat5, Q8CGN6); Phosphatidate cytidylyltransferase 2 (Cds2, Q99L43); Phosphatidate cytidylyltransferase 2 (Cds2, Q6NSU1); CDP-diacylglycerol--glycerol-3-phosphate 3-phosphatidyltransferase, mitochondrial (Pgs1, Q8BHF7); CDP-diacylglycerol--glycerol-3-phosphate 3-phosphatidyltransferase, mitochondrial (Pgs1, Q8R4R7); Phosphatidylglycerophosphatase and protein-tyrosine phosphatase 1 (Ptpmt1, Q66GT5); Phosphatidylglycerophosphatase and protein-tyrosine phosphatase 1 (Ptpmt1, Q9D622); Glycerol-3-phosphate acyltransferase; Cardiolipin synthase

## Genes in the diagram
Gpam, Crls1

## Metabolites
(9Z,11Z)-Octadecadienoyl-CoA; CDP-DG(i-15:0/18:2(9Z,11Z)); CDP-DG(i-19:0/a-21:0); Coenzyme A; Cytidine monophosphate; Cytidine triphosphate; Dihydroxyacetone phosphate; Glycerol 3-phosphate; Hydrogen Ion; Isopentadecanoyl-CoA; LysoPA(i-15:0/0:0); NAD; NADH; PG(16:0/16:0); Phosphate; Pyrophosphate; Water

## Reactions among these elements
1. Dihydroxyacetone phosphate + NADH => Glycerol 3-phosphate + NAD; catalysed by Glycerol-3-phosphate dehydrogenase [NAD(+)], cytoplasmic (Gpd1)
2. Isopentadecanoyl-CoA + Glycerol 3-phosphate => Coenzyme A + LysoPA(i-15:0/0:0); catalysed by Glycerol-3-phosphate acyltransferase